One subsystem of iAZ900 (updated from PMID: 21190580 with breaking some cycles) (auz107/DS_Lab), a genome-scale metabolic model of Saccharomyces cerevisiae S288C: 10 reactions and 11 genes.

1. ADP ribose 2 3 cyclic phosphodiesterase
   2 3 Cyclic AMP + H + H2O -> Adenosine 2 phosphate  (cytosol)
   Genes: CPD1 [YGR247W]

2. 2 deoxyglucose 6 phosphatase, EC 3.1.3.68
   2 Deoxy D glucose 6 phosphate + H2O -> 2 Deoxy D glucose + Phosphate  (cytosol)
   Genes: DOG1 [YHR044C] or DOG2 [YHR043C]

3. trans aconitate 3 methyltransferase, EC 2.1.1.145
   trans Aconitate + S Adenosyl L methionine -> E 3 carboxyl 2 pentenedioate 5 methyl ester + S Adenosyl L homocysteine  (cytosol)
   Genes: TMT1 [YER175C]

4. HCO3 equilibration reaction, EC 4.2.1.1
   CO2 + H2O <-> H + Bicarbonate  (cytosol)

5. HCO3 equilibration reaction, EC 4.2.1.1
   CO2 + H2O <-> H + Bicarbonate  (mitochondria)

6. HCO3 equilibrium reaction nuclear, EC 4.2.1.1
   CO2 + H2O <-> H + Bicarbonate  (nucleus) Closed in the default model.

7. hydrogen peroxide reductase thioredoxin, EC 1.11.1.15, 1.11.1.16
   Hydrogen peroxide + Reduced thioredoxin -> 2 H2O + Oxidized thioredoxin  (cytosol)
   Genes: (TRX1 [YLR043C] and TSA2 [YDR453C]) or (TRX2 [YGR209C] and TSA2 [YDR453C])

8. hydrogen peroxide reductase thioredoxin mitochondrial, EC 1.11.1.15, 1.11.1.16
   Hydrogen peroxide + Reduced thioredoxin <-> 2 H2O + Oxidized thioredoxin  (mitochondria)
   Genes: PRX1 [YBL064C] and TRX3 [YCR083W]

9. Thioredoxin nuclear irreversible, EC 1.11.1.15, 1.11.1.16
   Hydrogen peroxide + Reduced thioredoxin -> 2 H2O + Oxidized thioredoxin  (nucleus)
   Genes: (DOT5 [YIL010W] and TRX1 [YLR043C]) or (DOT5 [YIL010W] and TRX2 [YGR209C])

10. hydrogen peroxide reductase thioredoxin peroxisomal, EC 1.11.1.15, 1.11.1.16
   Hydrogen peroxide + Reduced thioredoxin <-> 2 H2O + Oxidized thioredoxin  (peroxisome)
   Genes: (AHP1 [YLR109W] and TRX1 [YLR043C]) or (AHP1 [YLR109W] and TRX2 [YGR209C])

Subsystem: Other